Pathway: Pinene, camphor and geraniol degradation - Xanthomonas oryzae pv. oryzae MAFF 311018
KEGG pathway xom00907
Organism: Xanthomonas oryzae pv. oryzae MAFF 311018 (Prokaryotes > Bacteria > other Gammaproteobacteria > Xanthomonas)
The steps and any description are KEGG's general ones. This genome's genes are matched to them by orthology.
Class: Metabolism > Metabolism of terpenoids and polyketides

[Reactions]
  3-Hydroxy-3-(4-methylpent-3-en-1-yl)glutaryl-CoA => 7-Methyl-3-oxo-6-octenoyl-CoA. 3-Hydroxy-3-(4-methylpent-3-en-1-yl)glutaryl-CoA <=> 7-Methyl-3-oxo-6-octenoyl-CoA + Acetate (R08090, EC 4.1.3.4). Catalysed by hydroxymethylglutaryl-CoA lyase: XOO2753.
  7-Methyl-3-oxo-6-octenoyl-CoA => 5-Methylhex-4-enoyl-CoA. 7-Methyl-3-oxo-6-octenoyl-CoA + CoA <=> 5-Methylhex-4-enoyl-CoA + Acetyl-CoA (R08091, EC 2.3.1.16). Catalysed by acetyl-CoA acyltransferase: XOO2396.
  (2E)-5-Methylhexa-2,4-dienoyl-CoA => 3-Hydroxy-5-methylhex-4-enoyl-CoA. (2E)-5-Methylhexa-2,4-dienoyl-CoA + H2O <=> 3-Hydroxy-5-methylhex-4-enoyl-CoA (R08093, EC 4.2.1.17). Catalysed by 3-hydroxyacyl-CoA dehydrogenase / enoyl-CoA hydratase / 3-hydroxybutyryl-CoA epimerase: XOO1744.
  3-Hydroxy-5-methylhex-4-enoyl-CoA => 5-Methyl-3-oxo-4-hexenoyl-CoA. 3-Hydroxy-5-methylhex-4-enoyl-CoA + NAD+ <=> 5-Methyl-3-oxo-4-hexenoyl-CoA + NADH + H+ (R08094, EC 1.1.1.35). Catalysed by 3-hydroxyacyl-CoA dehydrogenase / enoyl-CoA hydratase / 3-hydroxybutyryl-CoA epimerase: XOO1744.
  5-Methyl-3-oxo-4-hexenoyl-CoA => 3-Methylcrotonyl-CoA. 5-Methyl-3-oxo-4-hexenoyl-CoA + CoA <=> 3-Methylcrotonyl-CoA + Acetyl-CoA (R08095, EC 2.3.1.16). Catalysed by acetyl-CoA acyltransferase: XOO2396.
  cis-2-Methyl-5-isopropylhexa-2,5-dienoyl-CoA => 3-Hydroxy-2,6-dimethyl-5-methylene-heptanoyl-CoA. cis-2-Methyl-5-isopropylhexa-2,5-dienoyl-CoA + H2O <=> 3-Hydroxy-2,6-dimethyl-5-methylene-heptanoyl-CoA (R06411, EC 4.2.1.17). Catalysed by 3-hydroxyacyl-CoA dehydrogenase / enoyl-CoA hydratase / 3-hydroxybutyryl-CoA epimerase: XOO1744.
  trans-2-Methyl-5-isopropylhexa-2,5-dienoyl-CoA => 3-Hydroxy-2,6-dimethyl-5-methylene-heptanoyl-CoA. trans-2-Methyl-5-isopropylhexa-2,5-dienoyl-CoA + H2O <=> 3-Hydroxy-2,6-dimethyl-5-methylene-heptanoyl-CoA (R06412, EC 4.2.1.17). Catalysed by 3-hydroxyacyl-CoA dehydrogenase / enoyl-CoA hydratase / 3-hydroxybutyryl-CoA epimerase: XOO1744.
